One subsystem of 378_genome (pavan-kumar-s/community_modelling), a genome-scale metabolic model of an organism or community that the file does not name: 12 reactions and 2 genes.

1. acetyl-CoA:2-oxoglutarate C-acetyltransferase (thioester-hydrolysing, carboxymethyl forming), EC 2.3.3.14, 4.1.3.21
   H+ + CoA + Homocitrate <-> H2O + 2-Oxoglutarate + Acetyl-CoA  (cytosol)

2. L-2-Aminoadipate:2-oxoglutarate aminotransferase, EC 2.6.1.39
   2-Oxoglutarate + L-2-Aminoadipate <-> L-Glutamate + 2-Oxoadipate  (cytosol)
   Genes: NODE_3_565579_566754

3. Isocitrate:NAD+ oxidoreductase (decarboxylating), EC 1.1.1.87, 1.1.1.286
   NAD + Isocitrate -> CO2 + NADH + 2-Oxoglutarate  (cytosol)
   Genes: NODE_1_2185173_2184148

4. (1R,2S)-1-hydroxybutane-1,2,4-tricarboxylate:NAD+ oxidoreductase (decarboxylating), EC 1.1.1.87, 1.1.1.286
   NAD + Homoisocitrate -> CO2 + NADH + 2-Oxoadipate  (cytosol)
   Genes: NODE_1_2185173_2184148

5. 2-Hydroxybutane-1,2,4-tricarboxylate hydro-lyase, EC 4.2.1.114
   Homocitrate <-> H2O + cis-Homoaconitate  (cytosol)

6. Homoisocitrate hydro-lyase, EC 4.2.1.114
   Homoisocitrate <-> H2O + cis-Homoaconitate  (cytosol)

7. (R)-(homo)2citrate dehydratase, EC 4.2.1.114
   (R)-(homo)2citrate <-> H2O + cis-(homo)2aconitate  (cytosol)

8. cis-(homo)2aconitate hydrolase, EC 4.2.1.114
   H2O + cis-(homo)2aconitate <-> (-)threo-iso(homo)2citrate  (cytosol)

9. (R)-(homo)3citrate dehydratase, EC 4.2.1.114
   (R)-(homo)3citrate <-> H2O + cis-(homo)3aconitate  (cytosol)

10. cis-(homo)3aconitate hydrolase, EC 4.2.1.114
   H2O + cis-(homo)3aconitate <-> (-)threo-iso(homo)3citrate  (cytosol)

11. Isocitrate:NAD+ oxidoreductase (decarboxylating), EC 1.1.1.87, 1.1.1.286
   NAD + D-threo-Isocitric acid -> CO2 + NADH + 2-Oxoglutarate  (cytosol)
   Genes: NODE_1_2185173_2184148

12. Isocitrate:NAD+ oxidoreductase (decarboxylating), EC 1.1.1.87, 1.1.1.286
   NAD + D-erythro-Isocitric acid -> CO2 + NADH + 2-Oxoglutarate  (cytosol)
   Genes: NODE_1_2185173_2184148

Subsystem: L-lysine biosynthesis V